AGORA2 Clostridioides difficile 6503: Fatty acid oxidation
Organism: Clostridioides difficile 6503
11 reactions and 14 genes.

reaction | equation | compartment | EC | gene rule | PMID
acetyl-CoA C-acyltransferase (butanoyl-CoA) (r) | Acetyl-CoA + Butanoyl-CoA ⇌ 3-Oxohexanoyl-CoA + CoA | cytosol | 2.3.1.16 | CDF6503_RS0109870 or (CDF6503_RS0100935 or CDF6503_RS0114680 or WP_038811674.1 or CDF6503_RS0109870 or WP_038809903.1) | -
acetyl-CoA C-acyltransferase (hexanoyl-CoA) (r) | Acetyl-CoA + Hexanoyl-CoA (n-C6:0CoA) ⇌ 3-Oxooctanoyl-CoA + CoA | cytosol | 2.3.1.16 | CDF6503_RS0109870 | -
acetyl-CoA C-acyltransferase (octanoyl-CoA) (r) | Acetyl-CoA + Octanoyl-CoA (n-C8:0CoA) ⇌ 3-Oxodecanoyl-CoA + CoA | cytosol | 2.3.1.16 | CDF6503_RS0109870 | -
acetyl-CoA C-acyltransferase (decanoyl-CoA) (r) | Acetyl-CoA + Decanoyl-CoA (n-C10:0CoA) ⇌ 3-Oxododecanoyl-CoA + CoA | cytosol | 2.3.1.16 | CDF6503_RS0109870 | -
acetyl-CoA C-acyltransferase (dodecanoyl-CoA) (r) | Acetyl-CoA + Dodecanoyl-CoA (n-C12:0CoA) ⇌ 3-Oxotetradecanoyl-CoA + CoA | cytosol | 2.3.1.16 | CDF6503_RS0109870 | -
acetyl-CoA C-acyltransferase (tetradecanoyl-CoA) (r) | Acetyl-CoA + Tetradecanoyl-CoA (n-C14:0CoA) ⇌ 3-oxopalmitoyl-CoA(4-) + CoA | cytosol | 2.3.1.16 | CDF6503_RS0109870 | -
Acetyl Coenzyme A Acp Transacylase | acyl carrier protein + Acetyl-CoA ⇌ Acetyl-ACP + CoA | cytosol | 2.3.1.38 | CDF6503_RS0105110 and CDF6503_RS0105085 | -
acetyl-[acyl-carrier-protein]: malonateS-[acyl-carrier-protein]transferase | Malonate + Acetyl-ACP ⇌ Acetate + Malonyl-[acyl-carrier protein] | cytosol | - | WP_038810326.1 | -
Malonyl Coenzyme A-Acp Transacylase | acyl carrier protein + Malonyl-CoA ⇌ CoA + Malonyl-[acyl-carrier protein] | cytosol | 2.3.1.85 | CDF6503_RS0105095 or WP_003428444.1 | -
(S)-3-Hydroxybutanoyl-CoA:NADP+ oxidoreductase | 3-Hydroxybutanoyl-CoA + NADP+ ⇌ Acetoacetyl-CoA + 2 H+ + NADPH | cytosol | - | CDF6503_RS0114675 or WP_003428570.1 | -
(5-Glutamyl)-Peptide:Amino-Acid 5-Glutamyltransferase Arachidonic Acid Metabolism | H2O + leukotriene C4(2-) ⇌ L-glutamate + Leukotriene D4 | cytosol | 3.4.19.14 | KNZ77_RS11545 or WP_038811100.1 | -